AGORA2 Enterococcus faecalis ERV37: Galactose metabolism
Organism: Enterococcus faecalis ERV37
10 reactions and 19 genes.

1. 2-dehydro-3-deoxy-6-phosphogalactonate aldolase, EC 4.1.2.21
   2-Dehydro-3-deoxy-D-galactonate 6-phosphate <-> Glyceraldehyde 3-phosphate + Pyruvate  (cytosol)
   Genes: HMPREF1333_RS14320 or WP_002372599.1
   MetaNetX MNXR55208

2. Tagatose-bisphosphate aldolase, EC 4.1.2.40
   D-Tagatose 1,6-biphosphate <-> Dihydroxyacetone phosphate + Glyceraldehyde 3-phosphate  (cytosol)
   Genes: HMPREF1333_RS16040 or HMPREF1333_RS19615
   MetaNetX MNXR51075

3. galactose-6-phosphate isomerase, EC 5.3.1.26
   6-Phospho-D-galactose <-> D-Tagatose 6-phosphate  (cytosol)
   Genes: HMPREF1333_RS16430 or HMPREF1333_RS16425
   MetaNetX MNXR55526

4. 3-Ketolactose galactohydrolase
   3-Ketolactose + H2O <-> 3-Keto-beta-D-galactose + beta D-glucose  (cytosol)
   Genes: WP_033591986.1 or HMPREF1333_RS19605

5. b-galactosidase, EC 3.2.1.23
   H2O + Lactose -> D-Galactose + D-glucose  (cytosol)
   Genes: (WP_033591986.1 or HMPREF1333_RS19605) or (HMPREF1333_RS19605 or WP_033591986.1)
   MetaNetX MNXR93705

6. Galactokinase, EC 2.7.1.6
   ATP + D-Galactose -> ADP + D-galactopyranose 1-phosphate + H+  (cytosol)
   Genes: WP_002382071.1 or HMPREF1333_RS10390
   MetaNetX MNXR32659

7. Galactose-1-Phosphate Uridylyltransferase, EC 2.7.7.10, 2.7.7.64
   D-galactopyranose 1-phosphate + H+ + UTP <-> Diphosphate + UDP-D-galactose(2-)  (cytosol)
   Genes: WP_025187501.1 or WP_002415968.1 or HMPREF1333_RS05720 or HMPREF1333_RS09030
   Rhea 14212; KEGG R00502; MetaNetX MNXR100014

8. UDPglucose 4-Epimerase, EC 5.1.3.2
   UDPglucose <-> UDP-D-galactose(2-)  (cytosol)
   Genes: HMPREF1333_RS10840 or HMPREF1333_RS05690 or HMPREF1333_RS05175
   KEGG R00291; MetaNetX MNXR105057

9. UDPglucose-Hexose-1-Phosphate Uridylyltransferase, EC 2.7.7.12
   D-galactopyranose 1-phosphate + UDPglucose <-> D-Glucose 1-phosphate + UDP-D-galactose(2-)  (cytosol)
   KEGG R00955; MetaNetX MNXR105090

10. UTP-Glucose-1-Phosphate Uridylyltransferase, EC 2.7.7.9
   D-Glucose 1-phosphate + H+ + UTP <-> Diphosphate + UDPglucose  (cytosol)
   Genes: HMPREF1333_RS19330 or WP_002357314.1
   MetaNetX MNXR69105